One subsystem of Arnold2014_WT_Cntl_Loopless_tpt2 (HAHerrmann/FluxSamplingCol0Fum2), a genome-scale metabolic model of Arabidopsis thaliana: 10 reactions and 11 genes.

- 5-Phosphoribosyl 1-pyrophosphate + ATP => H+, proton + Diphosphate, Pyrophosphate + 5-Phosphoribosyl-ATP in the chloroplast. ATP PR-transferase (EC 2.4.2.17), encoded by ATP-PRT1 [AT1G58080] or ATP-PRT2 [AT1G09795].
- H2O, water + 5-Phosphoribosyl-ATP => Diphosphate, Pyrophosphate + 5-Phosphoribosyl-AMP + 2 H+, proton in the chloroplast. Pr-ATP diphosphatase (EC 3.6.1.31), encoded by AT-IE [AT1G31860]. Closed in the default model.
- H2O, water + 5-Phosphoribosyl-AMP => 1-(5-Phosphoribosyl)-5-[(5-phosphoribosylamino)methylideneamino]imidazole-4-carboxamide in the chloroplast. Pr-AMP cyclohydrolase (EC 3.5.4.19), encoded by AT-IE [AT1G31860]. Closed in the default model.
- 1-(5-Phosphoribosyl)-5-[(5-phosphoribosylamino)methylideneamino]imidazole-4-carboxamide => 5-[(5-phospho-1-deoxyribulos-1-ylamino)methylideneamino]-1-(5-phosphoribosyl)imidazole-4-carboxamide in the chloroplast. P-AICAR-P isomerase (EC 5.3.1.16), encoded by APG10 [AT2G36230]. Closed in the default model.
- Glutamine + 5-[(5-phospho-1-deoxyribulos-1-ylamino)methylideneamino]-1-(5-phosphoribosyl)imidazole-4-carboxamide => Glutamate + 5-Amino-1-(5-Phospho-D-ribosyl)imidazole-4-carboxamide + Erythro-1-imidazol-4-glycerol 3-phosphate in the chloroplast. ImGP synthase (EC 2.4.2.-, 4.1.3.-), encoded by AT-HF [AT4G26900]. Closed in the default model.
- Erythro-1-imidazol-4-glycerol 3-phosphate => H2O, water + Imidazole acetol-phosphate in the chloroplast. ImGP dehydratase (EC 4.2.1.19), encoded by IGPD [AT3G22425] or HISN5B [AT4G14910]. Closed in the default model.
- H2O, water + Histidinol phosphate => Orthophosphate + Histidinol in the chloroplast. Hisol-P phosphatase (EC 3.1.3.15), encoded by IMPL2 [AT4G39120]. Closed in the default model.
- Histidinol + NAD+ => Histidinal + 2 H+, proton + NADH in the chloroplast. Hisol-P dehydrogenase (EC 1.1.1.23), encoded by HDH [AT5G63890]. Closed in the default model.
- H2O, water + NAD+ + Histidinal => H+, proton + Histidine + NADH in the chloroplast. Hisal-P dehydrogenase (EC 1.1.1.23), encoded by HDH [AT5G63890]. Closed in the default model.
- Glutamate + Imidazole acetol-phosphate => Histidinol phosphate + alpha-Ketoglutarate, 2-Oxoglutarate in the chloroplast. Hisol-P transaminase (EC 2.6.1.9), encoded by HPA1 [AT5G10330] or HISN6B [AT1G71920]. Closed in the default model.

Genes: ATP-PRT1, ATP-PRT2, AT-IE, APG10, AT-HF, IGPD, HISN5B, HPA1, HISN6B, IMPL2, HDH

Subsystem: histidine synthesis